Starch and sucrose metabolism in Bifidobacterium longum infantis ATCC 15697
Subsystem of AGORA2 Bifidobacterium longum infantis ATCC 15697, a genome-scale metabolic model of Bifidobacterium longum infantis ATCC 15697, version 2.01. It holds 18 reactions and 9 genes.

- cellobiose + H2O → 2 D-glucose in the cytosol. 1,4-beta-D-Glucan glucohydrolase (EC 3.2.1.21), encoded by 391904.5.peg.1912 or 391904.5.peg.610.
- H2O + alpha-Methyl-D-glucoside ⇌ D-glucose + methanol in the cytosol. beta-glucosidase (methyl-alpha-D-glucoside) (EC 3.2.1.21), encoded by 391904.5.peg.1912 or 391904.5.peg.610.
- H2O + beta-Methylglucoside ⇌ D-glucose + methanol in the cytosol. beta-glucosidase (EC 3.2.1.21), encoded by 391904.5.peg.1912 or 391904.5.peg.610.
- Dextrin + 5 H2O → 6 D-glucose in the cytosol. Maltodextrin glucosidase (dextrin) (EC 3.2.1.20), encoded by 391904.5.peg.2466.
- H2O + Sucrose 6-phosphate → D-Fructose + D-Glucose 6-phosphate in the cytosol. beta-fructofuranosidase (EC 3.2.1.26), encoded by 391904.5.peg.2073 or 391904.5.peg.787.
- Glycogen + H+ + phosphate ⇌ D-Glucose 1-phosphate + glycogen(n-1) in the cytosol. Glycogen phosphorylase (EC 2.4.1.1), encoded by 391904.5.peg.67.
- H2O + Isomaltose, Brachiose → 2 D-glucose in the cytosol. Isomaltose 6-alpha-D-glucanohydrolase (EC 3.2.1.10), encoded by 391904.5.peg.2466.
- H2O + Trehalose → 2 D-glucose in the cytosol. Alpha, Alpha-Trehalase (EC 3.2.1.28), no gene assigned.
- Maltose + maltotriose → D-glucose + Maltotetraose in the cytosol. Amylomaltase (maltotriose) (EC 2.4.1.25), encoded by 391904.5.peg.141 or 391904.5.peg.2254.
- Maltose + Maltotetraose → D-glucose + maltopentaose in the cytosol. Amylomaltase (maltotetraose) (EC 2.4.1.25), encoded by 391904.5.peg.141 or 391904.5.peg.2254.
- Maltose + maltopentaose → D-glucose + Maltohexaose in the cytosol. Amylomaltase (maltopentaose) (EC 2.4.1.25), encoded by 391904.5.peg.141 or 391904.5.peg.2254.
- Maltose + Maltohexaose → D-glucose + maltoheptaose in the cytosol. Amylomaltase (maltohexaose) (EC 2.4.1.25), encoded by 391904.5.peg.141 or 391904.5.peg.2254.
- H2O + maltoheptaose → D-glucose + Maltohexaose in the cytosol. Maltodextrin glucosidase (maltoheptaose) (EC 3.2.1.1), encoded by 391904.5.peg.2466.
- H2O + Maltohexaose → D-glucose + maltopentaose in the cytosol. Maltodextrin glucosidase (maltohexaose) (EC 3.2.1.1), encoded by 391904.5.peg.2466.
- H2O + maltopentaose → D-glucose + Maltotetraose in the cytosol. Maltodextrin glucosidase (maltopentaose) (EC 3.2.1.1), encoded by 391904.5.peg.2466.
- H2O + Maltotetraose → D-glucose + maltotriose in the cytosol. Maltodextrin glucosidase (maltotetraose) (EC 3.2.1.1), encoded by 391904.5.peg.2466.
- H2O + maltotriose → D-glucose + Maltose in the cytosol. Maltodextrin Glucosidase (Maltotriose) (EC 3.2.1.20), encoded by 391904.5.peg.2466.
- H2O + Maltose → 2 D-glucose in the cytosol. Alpha-Glucosidase (EC 3.2.1.20), encoded by 391904.5.peg.139 or 391904.5.peg.2466.